Transport, Inner Membrane in Rothia dentocariosa ATCC 17931
Subsystem of EMBL GEMs Rothia dentocariosa ATCC 17931, a genome-scale metabolic model of Rothia dentocariosa ATCC 17931. It holds 82 reactions and 30 genes.
The model file names no subsystems; reactions are grouped by the subsystem or pathway that their identifiers have in BiGG, VMH, KEGG or MetaCyc, so a group may be only a fragment of its pathway.

1. 1,2 diacylglycerol transport via flipping (periplasm to cytoplasm, n-C12:0) (12DGR120tipp)
   1,2-Diacyl-sn-glycerol (didodecanoyl, n-C12:0) [periplasm] → 1,2-Diacyl-sn-glycerol (didodecanoyl, n-C12:0) [cytosol]

2. 1,2 diacylglycerol transport via flipping (periplasm to cytoplasm, n-C14:1) (12DGR141tipp)
   1,2-Diacyl-sn-glycerol (ditetradec-7-enoyl, n-C14:1) [periplasm] → 1,2-Diacyl-sn-glycerol (ditetradec-7-enoyl, n-C14:1) [cytosol]

3. 1,2 diacylglycerol transport via flipping (periplasm to cytoplasm, n-C16:0) (12DGR160tipp)
   1,2-Diacyl-sn-glycerol (dihexadecanoyl, n-C16:0) [periplasm] → 1,2-Diacyl-sn-glycerol (dihexadecanoyl, n-C16:0) [cytosol]

4. 1,2 diacylglycerol transport via flipping (periplasm to cytoplasm, n-C16:1) (12DGR161tipp)
   1,2-Diacyl-sn-glycerol (dihexadec-9-enoyl, n-C16:1) [periplasm] → 1,2-Diacyl-sn-glycerol (dihexadec-9-enoyl, n-C16:1) [cytosol]

5. 2-Acyl-sn-glycero-3-phosphoethanolamine (n-C12:0) transporter via facilitated diffusion (periplasm) (2AGPE120tipp)
   2-Acyl-sn-glycero-3-phosphoethanolamine (n-C12:0) [periplasm] → 2-Acyl-sn-glycero-3-phosphoethanolamine (n-C12:0) [cytosol]

6. 2-Acyl-sn-glycero-3-phosphoethanolamine (n-C14:0) transporter via facilitated diffusion (periplasm) (2AGPE140tipp)
   2-Acyl-sn-glycero-3-phosphoethanolamine (n-C14:0) [periplasm] → 2-Acyl-sn-glycero-3-phosphoethanolamine (n-C14:0) [cytosol]

7. 2-Acyl-sn-glycero-3-phosphoethanolamine (n-C14:1) transporter via facilitated diffusion (periplasm) (2AGPE141tipp)
   2-Acyl-sn-glycero-3-phosphoethanolamine (n-C14:1) [periplasm] → 2-Acyl-sn-glycero-3-phosphoethanolamine (n-C14:1) [cytosol]

8. 2-Acyl-sn-glycero-3-phosphoethanolamine (n-C16:1) transporter via facilitated diffusion (periplasm) (2AGPE161tipp)
   2-Acyl-sn-glycero-3-phosphoethanolamine (n-C16:1) [periplasm] → 2-Acyl-sn-glycero-3-phosphoethanolamine (n-C16:1) [cytosol]

9. 2-Acyl-sn-glycero-3-phosphoethanolamine (n-C18:0) transporter via facilitated diffusion (periplasm) (2AGPE180tipp)
   2-Acyl-sn-glycero-3-phosphoethanolamine (n-C18:0) [periplasm] → 2-Acyl-sn-glycero-3-phosphoethanolamine (n-C18:0) [cytosol]

10. 2-Acyl-sn-glycero-3-phosphoethanolamine (n-C18:1) transporter via facilitated diffusion (periplasm) (2AGPE181tipp)
   2-Acyl-sn-glycero-3-phosphoethanolamine (n-C18:1) [periplasm] → 2-Acyl-sn-glycero-3-phosphoethanolamine (n-C18:1) [cytosol]

11. 2-Acyl-sn-glycero-3-phosphoglycerol (n-C16:0) transporter via facilitated diffusion (periplasm) (2AGPG160tipp)
   2-Acyl-sn-glycero-3-phosphoglycerol (n-C16:0) [periplasm] → 2-Acyl-sn-glycero-3-phosphoglycerol (n-C16:0) [cytosol]

12. 2-Acyl-sn-glycero-3-phosphoglycerol (n-C18:0) transporter via facilitated diffusion (periplasm) (2AGPG180tipp)
   2-Acyl-sn-glycero-3-phosphoglycerol (n-C18:0) [periplasm] → 2-Acyl-sn-glycero-3-phosphoglycerol (n-C18:0) [cytosol]

13. 4 hydroxyphenylacetate transport in via proton symport periplasm (4HOXPACt2pp)
   H+ [periplasm] + 4-Hydroxyphenylacetate [periplasm] → H+ [cytosol] + 4-Hydroxyphenylacetate [cytosol]
   Genes: WP_013398554.1

14. Adenine transport via proton symport (reversible) (periplasm) (ADEt2rpp)
   Adenine [periplasm] + H+ [periplasm] ⇌ Adenine [cytosol] + H+ [cytosol]
   Genes: HMPREF0733_RS05470 [WP_013398389_1]

15. L-alanine transport in via proton symport (periplasm) (ALAt2pp)
   L-Alanine [periplasm] + H+ [periplasm] → L-Alanine [cytosol] + H+ [cytosol]
   Genes: HMPREF0733_RS06320 [WP_004006024_1]

16. L-arabinose transport via proton antiport (periplasm) (ARBt3ipp)
   L-Arabinose [cytosol] + H+ [periplasm] → H+ [cytosol] + L-Arabinose [periplasm]
   Genes: WP_041321687.1

17. L-asparagine reversible transport via proton symport (periplasm) (ASNt2rpp)
   L-Asparagine [periplasm] + H+ [periplasm] ⇌ L-Asparagine [cytosol] + H+ [cytosol]
   Genes: HMPREF0733_RS03775 [WP_013398060_1]

18. L-aspartate transport in via proton symport (periplasm) (ASPt2pp)
   L-Aspartate [periplasm] + H+ [periplasm] → L-Aspartate [cytosol] + H+ [cytosol]
   Genes: HMPREF0733_RS07040 [WP_013398681_1]

19. Beta-alanine transport in via proton symport (periplasm) (BALAt2pp)
   Beta-Alanine [periplasm] + H+ [periplasm] → Beta-Alanine [cytosol] + H+ [cytosol]
   Genes: HMPREF0733_RS06320 [WP_004006024_1]

20. D-alanine transport in via proton symport (periplasm) (DALAt2pp)
   D-Alanine [periplasm] + H+ [periplasm] → D-Alanine [cytosol] + H+ [cytosol]
   Genes: HMPREF0733_RS06320 [WP_004006024_1]

21. D-lactate transport via proton symport (periplasm) (D_LACt2pp)
   H+ [periplasm] + D-Lactate [periplasm] ⇌ H+ [cytosol] + D-Lactate [cytosol]
   Genes: HMPREF0733_RS02390 [WP_013397790_1]

22. D-serine transport in via proton symport (periplasm) (DSERt2pp)
   H+ [periplasm] + D-Serine [periplasm] → H+ [cytosol] + D-Serine [cytosol]
   Genes: HMPREF0733_RS06320 [WP_004006024_1]

23. Iron (III) transport via ABC system (GTP) (periplasm) (FE3Gabcpp)
   GTP [cytosol] + H2O [cytosol] + Fe3+ [periplasm] → Fe3+ [cytosol] + GDP [cytosol] + H+ [cytosol] + Phosphate [cytosol]
   Genes: obgE [WP_013399182_1]

24. Enterochelin transport2 via ABC system periplasm (FEENTER2tpp)
   ATP [cytosol] + Enterochelin [cytosol] + H2O [cytosol] → ADP [cytosol] + H+ [cytosol] + Phosphate [cytosol] + Enterochelin [periplasm]
   Genes: WP_013398308.1

25. Fructose transport via PEP:Pyr PTS (f6p generating) (periplasm) (FRUpts2pp)
   Phosphoenolpyruvate [cytosol] + D-Fructose [periplasm] → D-Fructose 6-phosphate [cytosol] + Pyruvate [cytosol]
   Genes: HMPREF0733_RS02755 [WP_013397859_1] and HMPREF0733_RS04125 [WP_013398127_1] and HMPREF0733_RS04130 [WP_013398128_1] and HMPREF0733_RS04135 [WP_013398129_1]

26. Sn-glycerol-3-phosphoglycerol transport via ABC system (periplasm) (G3PGabcpp)
   ATP [cytosol] + H2O [cytosol] + Glycerophosphoglycerol [periplasm] → ADP [cytosol] + Glycerophosphoglycerol [cytosol] + H+ [cytosol] + Phosphate [cytosol]

27. D-glucose transport via PEP:Pyr PTS (periplasm) (GLCptspp)
   Phosphoenolpyruvate [cytosol] + D-Glucose [periplasm] → D-Glucose 6-phosphate [cytosol] + Pyruvate [cytosol]
   Genes: HMPREF0733_RS02755 [WP_013397859_1] and HMPREF0733_RS04125 [WP_013398127_1] and HMPREF0733_RS04130 [WP_013398128_1] and HMPREF0733_RS04135 [WP_013398129_1]

28. L-glutamate transport via proton symport, reversible (periplasm) (GLUt2rpp)
   L-Glutamate [periplasm] + H+ [periplasm] ⇌ L-Glutamate [cytosol] + H+ [cytosol]
   Genes: HMPREF0733_RS07040 [WP_013398681_1]

29. Na+/glutamate symport (periplasm) (GLUt4pp)
   L-Glutamate [periplasm] + Sodium [periplasm] → L-Glutamate [cytosol] + Sodium [cytosol]

30. Glycolate transport via proton symport, reversible (periplasm) (GLYCLTt2rpp)
   Glycolate [periplasm] + H+ [periplasm] ⇌ Glycolate [cytosol] + H+ [cytosol]
   Genes: HMPREF0733_RS02390 [WP_013397790_1]

31. Glycerol transport via channel (periplasm) (GLYCtpp)
   Glycerol [cytosol] ⇌ Glycerol [periplasm]
   Genes: none (spontaneous)

32. Glycine transport in via proton symport (periplasm) (GLYt2pp)
   Glycine [periplasm] + H+ [periplasm] → Glycine [cytosol] + H+ [cytosol]
   Genes: HMPREF0733_RS06320 [WP_004006024_1]

33. H2O transport via diffusion (periplasm) (H2Otpp)
   H2O [periplasm] ⇌ H2O [cytosol]
   Genes: none (spontaneous)

34. L-histidine reversible transport via proton symport (periplasm) (HISt2rpp)
   H+ [periplasm] + L-Histidine [periplasm] ⇌ H+ [cytosol] + L-Histidine [cytosol]
   Genes: HMPREF0733_RS05770 [WP_013398446_1]

35. L-lactate reversible transport via proton symport (periplasm) (L_LACt2rpp)
   H+ [periplasm] + L-Lactate [periplasm] ⇌ H+ [cytosol] + L-Lactate [cytosol]
   Genes: HMPREF0733_RS02390 [WP_013397790_1]

36. L-lysine transport in via proton symport (periplasm) (LYSt2pp)
   H+ [periplasm] + L-Lysine [periplasm] → H+ [cytosol] + L-Lysine [cytosol]
   Genes: HMPREF0733_RS00730 [WP_013397499_1]

37. Melibiose transport in via antiport (periplasm) (MELIBt3ipp)
   Melibiose [cytosol] + H+ [periplasm] → H+ [cytosol] + Melibiose [periplasm]
   Genes: WP_041321687.1

38. Manganese (Mn+2) transport in via proton symport (periplasm) (MNt2pp)
   H+ [periplasm] + Mn2+ [periplasm] → H+ [cytosol] + Mn2+ [cytosol]
   Genes: HMPREF0733_RS03490 [WP_013397998_1] and HMPREF0733_RS03495 [WP_013397999_1] and HMPREF0733_RS03500 [WP_041321883_1]

39. Phosphatidate transport via ABC system (n-C12:0, periplasm) (PA120abcpp)
   ATP [cytosol] + H2O [cytosol] + 1,2-didodecanoyl-sn-glycerol 3-phosphate [cytosol] → ADP [cytosol] + H+ [cytosol] + Phosphate [cytosol] + 1,2-didodecanoyl-sn-glycerol 3-phosphate [periplasm]
   Genes: HMPREF0733_RS02300 [WP_013397774_1] or HMPREF0733_RS05070 [WP_013398299_1]

40. Phosphatidate transport via ABC system (n-C14:0, periplasm) (PA140abcpp)
   ATP [cytosol] + H2O [cytosol] + 1,2-ditetradecanoyl-sn-glycerol 3-phosphate [cytosol] → ADP [cytosol] + H+ [cytosol] + Phosphate [cytosol] + 1,2-ditetradecanoyl-sn-glycerol 3-phosphate [periplasm]
   Genes: HMPREF0733_RS02300 [WP_013397774_1] or HMPREF0733_RS05070 [WP_013398299_1]

41. Phosphatidate transport via ABC system (n-C14:1, periplasm) (PA141abcpp)
   ATP [cytosol] + H2O [cytosol] + 1,2-ditetradec-7-enoyl-sn-glycerol 3-phosphate [cytosol] → ADP [cytosol] + H+ [cytosol] + Phosphate [cytosol] + 1,2-ditetradec-7-enoyl-sn-glycerol 3-phosphate [periplasm]
   Genes: HMPREF0733_RS02300 [WP_013397774_1] or HMPREF0733_RS05070 [WP_013398299_1]

42. Phosphatidate transport via ABC system (n-C16:0, periplasm) (PA160abcpp)
   ATP [cytosol] + H2O [cytosol] + 1,2-dihexadecanoyl-sn-glycerol 3-phosphate [cytosol] → ADP [cytosol] + H+ [cytosol] + Phosphate [cytosol] + 1,2-dihexadecanoyl-sn-glycerol 3-phosphate [periplasm]
   Genes: HMPREF0733_RS02300 [WP_013397774_1] or HMPREF0733_RS05070 [WP_013398299_1]

43. Phosphatidate transport via ABC system (n-C16:1, periplasm) (PA161abcpp)
   ATP [cytosol] + H2O [cytosol] + 1,2-dihexadec-9-enoyl-sn-glycerol 3-phosphate [cytosol] → ADP [cytosol] + H+ [cytosol] + Phosphate [cytosol] + 1,2-dihexadec-9-enoyl-sn-glycerol 3-phosphate [periplasm]
   Genes: HMPREF0733_RS02300 [WP_013397774_1] or HMPREF0733_RS05070 [WP_013398299_1]

44. Phosphatidate transport via ABC system (n-C18:0, periplasm) (PA180abcpp)
   ATP [cytosol] + H2O [cytosol] + 1,2-dioctadecanoyl-sn-glycerol 3-phosphate [cytosol] → ADP [cytosol] + H+ [cytosol] + Phosphate [cytosol] + 1,2-dioctadecanoyl-sn-glycerol 3-phosphate [periplasm]
   Genes: HMPREF0733_RS02300 [WP_013397774_1] or HMPREF0733_RS05070 [WP_013398299_1]

45. Phosphatidate transport via ABC system (n-C18:1, periplasm) (PA181abcpp)
   ATP [cytosol] + H2O [cytosol] + 1,2-dioctadec-11-enoyl-sn-glycerol 3-phosphate [cytosol] → ADP [cytosol] + H+ [cytosol] + Phosphate [cytosol] + 1,2-dioctadec-11-enoyl-sn-glycerol 3-phosphate [periplasm]
   Genes: HMPREF0733_RS02300 [WP_013397774_1] or HMPREF0733_RS05070 [WP_013398299_1]

46. Phosphatidylethanolamine transport via ABC system (n-C12:0, periplasm) (PE120abcpp)
   ATP [cytosol] + H2O [cytosol] + Phosphatidylethanolamine (didodecanoyl, n-C12:0) [cytosol] → ADP [cytosol] + H+ [cytosol] + Phosphate [cytosol] + Phosphatidylethanolamine (didodecanoyl, n-C12:0) [periplasm]
   Genes: HMPREF0733_RS02300 [WP_013397774_1] or HMPREF0733_RS05070 [WP_013398299_1] or WP_013398308.1

47. Phosphatidylethanolamine transport via ABC system (n-C14:0, periplasm) (PE140abcpp)
   ATP [cytosol] + H2O [cytosol] + Phosphatidylethanolamine (ditetradecanoyl, n-C14:0) [cytosol] → ADP [cytosol] + H+ [cytosol] + Phosphate [cytosol] + Phosphatidylethanolamine (ditetradecanoyl, n-C14:0) [periplasm]
   Genes: HMPREF0733_RS02300 [WP_013397774_1] or HMPREF0733_RS05070 [WP_013398299_1]

48. Phosphatidylethanolamine transport via ABC system (n-C14:1, periplasm) (PE141abcpp)
   ATP [cytosol] + H2O [cytosol] + Phosphatidylethanolamine (ditetradec-7-enoyl, n-C14:1) [cytosol] → ADP [cytosol] + H+ [cytosol] + Phosphate [cytosol] + Phosphatidylethanolamine (ditetradec-7-enoyl, n-C14:1) [periplasm]
   Genes: HMPREF0733_RS02300 [WP_013397774_1] or HMPREF0733_RS05070 [WP_013398299_1]

49. Phosphatidylethanolamine transport via ABC system (n-C16:1, periplasm) (PE161abcpp)
   ATP [cytosol] + H2O [cytosol] + Phosphatidylethanolamine (dihexadec-9enoyl, n-C16:1) [cytosol] → ADP [cytosol] + H+ [cytosol] + Phosphate [cytosol] + Phosphatidylethanolamine (dihexadec-9enoyl, n-C16:1) [periplasm]
   Genes: HMPREF0733_RS02300 [WP_013397774_1] or HMPREF0733_RS05070 [WP_013398299_1] or WP_013398308.1

50. Phosphatidylethanolamine transport via ABC system (n-C18:0, periplasm) (PE180abcpp)
   ATP [cytosol] + H2O [cytosol] + Phosphatidylethanolamine (dioctadecanoyl, n-C18:0) [cytosol] → ADP [cytosol] + H+ [cytosol] + Phosphate [cytosol] + Phosphatidylethanolamine (dioctadecanoyl, n-C18:0) [periplasm]
   Genes: HMPREF0733_RS02300 [WP_013397774_1] or HMPREF0733_RS05070 [WP_013398299_1] or WP_013398308.1

51. Phosphatidylethanolamine transport via ABC system (n-C18:1, periplasm) (PE181abcpp)
   ATP [cytosol] + H2O [cytosol] + Phosphatidylethanolamine (dioctadec-11-enoyl, n-C18:1) [cytosol] → ADP [cytosol] + H+ [cytosol] + Phosphate [cytosol] + Phosphatidylethanolamine (dioctadec-11-enoyl, n-C18:1) [periplasm]
   Genes: HMPREF0733_RS02300 [WP_013397774_1] or HMPREF0733_RS05070 [WP_013398299_1] or WP_013398308.1

52. Phosphatidylglycerol transport via ABC system (n-C12:0, periplasm) (PG120abcpp)
   ATP [cytosol] + H2O [cytosol] + Phosphatidylglycerol (didodecanoyl, n-C12:0) [cytosol] → ADP [cytosol] + H+ [cytosol] + Phosphate [cytosol] + Phosphatidylglycerol (didodecanoyl, n-C12:0) [periplasm]
   Genes: HMPREF0733_RS02300 [WP_013397774_1] or HMPREF0733_RS05070 [WP_013398299_1]

53. Phosphatidylglycerol transport via ABC system (n-C14:0, periplasm) (PG140abcpp)
   ATP [cytosol] + H2O [cytosol] + Phosphatidylglycerol (ditetradecanoyl, n-C14:0) [cytosol] → ADP [cytosol] + H+ [cytosol] + Phosphate [cytosol] + Phosphatidylglycerol (ditetradecanoyl, n-C14:0) [periplasm]
   Genes: HMPREF0733_RS02300 [WP_013397774_1] or HMPREF0733_RS05070 [WP_013398299_1]

54. Phosphatidylglycerol transport via ABC system (n-C14:1, periplasm) (PG141abcpp)
   ATP [cytosol] + H2O [cytosol] + Phosphatidylglycerol (ditetradec-7-enoyl, n-C14:1) [cytosol] → ADP [cytosol] + H+ [cytosol] + Phosphate [cytosol] + Phosphatidylglycerol (ditetradec-7-enoyl, n-C14:1) [periplasm]
   Genes: HMPREF0733_RS02300 [WP_013397774_1] or HMPREF0733_RS05070 [WP_013398299_1]

55. Phosphatidylglycerol transport via ABC system (n-C16:0, periplasm) (PG160abcpp)
   ATP [cytosol] + H2O [cytosol] + Phosphatidylglycerol (dihexadecanoyl, n-C16:0) [cytosol] → ADP [cytosol] + H+ [cytosol] + Phosphate [cytosol] + Phosphatidylglycerol (dihexadecanoyl, n-C16:0) [periplasm]
   Genes: HMPREF0733_RS02300 [WP_013397774_1] or HMPREF0733_RS05070 [WP_013398299_1]

56. Phosphatidylglycerol transport via ABC system (n-C16:1, periplasm) (PG161abcpp)
   ATP [cytosol] + H2O [cytosol] + Phosphatidylglycerol (dihexadec-9-enoyl, n-C16:1) [cytosol] → ADP [cytosol] + H+ [cytosol] + Phosphate [cytosol] + Phosphatidylglycerol (dihexadec-9-enoyl, n-C16:1) [periplasm]
   Genes: HMPREF0733_RS02300 [WP_013397774_1] or HMPREF0733_RS05070 [WP_013398299_1]

57. Phosphatidylglycerol transport via ABC system (n-C18:0, periplasm) (PG180abcpp)
   ATP [cytosol] + H2O [cytosol] + Phosphatidylglycerol (dioctadecanoyl, n-C18:0) [cytosol] → ADP [cytosol] + H+ [cytosol] + Phosphate [cytosol] + Phosphatidylglycerol (dioctadecanoyl, n-C18:0) [periplasm]
   Genes: HMPREF0733_RS02300 [WP_013397774_1] or HMPREF0733_RS05070 [WP_013398299_1]

58. Phosphatidylglycerol transport via ABC system (n-C18:1, periplasm) (PG181abcpp)
   ATP [cytosol] + H2O [cytosol] + Phosphatidylglycerol (dioctadec-11-enoyl, n-C18:1) [cytosol] → ADP [cytosol] + H+ [cytosol] + Phosphate [cytosol] + Phosphatidylglycerol (dioctadec-11-enoyl, n-C18:1) [periplasm]
   Genes: HMPREF0733_RS02300 [WP_013397774_1] or HMPREF0733_RS05070 [WP_013398299_1]

59. Phosphatidylglycerophosphate transport via ABC system (n-C16:0, periplasm) (PGP160abcpp)
   ATP [cytosol] + H2O [cytosol] + Phosphatidylglycerophosphate (dihexadecanoyl, n-C16:0) [cytosol] → ADP [cytosol] + H+ [cytosol] + Phosphate [cytosol] + Phosphatidylglycerophosphate (dihexadecanoyl, n-C16:0) [periplasm]
   Genes: HMPREF0733_RS02300 [WP_013397774_1] or HMPREF0733_RS05070 [WP_013398299_1] or WP_013398308.1

60. Phosphatidylglycerophosphate transport via ABC system (n-C18:0, periplasm) (PGP180abcpp)
   ATP [cytosol] + H2O [cytosol] + Phosphatidylglycerophosphate (dioctadecanoyl, n-C18:0) [cytosol] → ADP [cytosol] + H+ [cytosol] + Phosphate [cytosol] + Phosphatidylglycerophosphate (dioctadecanoyl, n-C18:0) [periplasm]
   Genes: HMPREF0733_RS02300 [WP_013397774_1] or HMPREF0733_RS05070 [WP_013398299_1] or WP_013398308.1

61. Protoheme transport via ABC system (periplasm) (PHEMEabcpp), EC 3.6.3.41
   ATP [cytosol] + H2O [cytosol] + Protoheme [cytosol] → ADP [cytosol] + H+ [cytosol] + Phosphate [cytosol] + Protoheme [periplasm]

62. L-phenylalanine reversible transport via proton symport (periplasm) (PHEt2rpp)
   H+ [periplasm] + L-Phenylalanine [periplasm] ⇌ H+ [cytosol] + L-Phenylalanine [cytosol]
   Genes: HMPREF0733_RS05770 [WP_013398446_1] or HMPREF0733_RS05765 [WP_041321678_1]

63. Na+/Propionate symporter (periplasm) (PPAt4pp)
   Sodium [periplasm] + Propionate (n-C3:0) [periplasm] → Sodium [cytosol] + Propionate (n-C3:0) [cytosol]
   Genes: putP [WP_013397715_1]

64. L-proline reversible transport via proton symport (periplasm) (PROt2rpp)
   H+ [periplasm] + L-Proline [periplasm] ⇌ H+ [cytosol] + L-Proline [cytosol]
   Genes: HMPREF0733_RS07390 [WP_013398742_1]

65. Na+/Proline-L symporter (periplasm) (PROt4pp)
   Sodium [periplasm] + L-Proline [periplasm] → Sodium [cytosol] + L-Proline [cytosol]
   Genes: putP [WP_013397715_1]

66. Putrescine transport in via proton symport (PTRCt2pp)
   H+ [periplasm] + Putrescine [periplasm] → H+ [cytosol] + Putrescine [cytosol]
   Genes: HMPREF0733_RS09260 [WP_013399067_1]

67. Salmochelin S4 transport via ABC system periplasm (SALCHS4abcpp)
   ATP [cytosol] + H2O [cytosol] + Salmochelin-S4 [cytosol] → ADP [cytosol] + H+ [cytosol] + Phosphate [cytosol] + Salmochelin-S4 [periplasm]
   Genes: WP_013398308.1

68. L-threonine efflux transport via proton antiport (periplasm) (THRt2pp)
   L-Threonine [cytosol] + H+ [periplasm] → H+ [cytosol] + L-Threonine [periplasm]
   Genes: HMPREF0733_RS02990 [WP_013397909_1] or HMPREF0733_RS02995 [WP_013397910_1]

69. L-tryptophan reversible transport via proton symport (periplasm) (TRPt2rpp)
   H+ [periplasm] + L-Tryptophan [periplasm] ⇌ H+ [cytosol] + L-Tryptophan [cytosol]
   Genes: HMPREF0733_RS05770 [WP_013398446_1]

70. L-tyrosine reversible transport via proton symport (periplasm) (TYRt2rpp)
   H+ [periplasm] + L-Tyrosine [periplasm] ⇌ H+ [cytosol] + L-Tyrosine [cytosol]
   Genes: HMPREF0733_RS05770 [WP_013398446_1] or HMPREF0733_RS05765 [WP_041321678_1]

71. UHBZ1t LPAREN pp RPAREN (UHBZ1t_pp)
   H+ [periplasm] + 4-Hydroxybenzoate [periplasm] ⇌ 4-Hydroxybenzoate [cytosol] + H+ [cytosol]

72. Uracil transport in via proton symport (periplasm) (URAt2pp)
   H+ [periplasm] + Uracil [periplasm] → H+ [cytosol] + Uracil [cytosol]
   Genes: HMPREF0733_RS03840 [WP_013398073_1]

73. Arsenate reversible transport via symport (periplasm) (ASO4rt2rpp)
   H+ [periplasm] + Arsenate [periplasm] ⇌ Arsenate [cytosol] + H+ [cytosol]
   Genes: HMPREF0733_RS03275 [WP_013397959_1]

74. Arsenate transporter via sodium antiport (periplasm) (ASO4t4pp)
   Arsenate [cytosol] + Sodium [periplasm] → Sodium [cytosol] + Arsenate [periplasm]

75. D-arabinose transport via proton symport (periplasm) (DARBt2rpp)
   H+ [periplasm] + D Arabinose [periplasm] → H+ [cytosol] + D Arabinose [cytosol]

76. D-arabinose transport via proton antiport (periplasm) (DARBt3ipp)
   H+ [periplasm] + D Arabinose [cytosol] → H+ [cytosol] + D Arabinose [periplasm]
   Genes: HMPREF0733_RS01585 [WP_013397643_1] or WP_041321687.1

77. Iron (II) transport via ABC system (GTP) (periplasm) (FE2Gabcpp)
   GTP [cytosol] + H2O [cytosol] + Fe2+ [periplasm] → Fe2+ [cytosol] + GDP [cytosol] + H+ [cytosol] + Phosphate [cytosol]
   Genes: obgE [WP_013399182_1]

78. Iron(II) transport out via antiport (periplasm) (FE2t4pp)
   Fe2+ [cytosol] + H+ [periplasm] + Potassium [periplasm] → H+ [cytosol] + Potassium [cytosol] + Fe2+ [periplasm]

79. Glutathione export via ABC system (cytoplasm to periplasm) (GTHRDabc2pp)
   ATP [cytosol] + Reduced glutathione [cytosol] + H2O [cytosol] → ADP [cytosol] + H+ [cytosol] + Phosphate [cytosol] + Reduced glutathione [periplasm]
   Genes: HMPREF0733_RS08840 [WP_013399000_1]

80. Reduced glutathione via ABC system (periplasm) (GTHRDabcpp)
   ATP [cytosol] + H2O [cytosol] + Reduced glutathione [periplasm] → ADP [cytosol] + Reduced glutathione [cytosol] + H+ [cytosol] + Phosphate [cytosol]

81. Lactose transport via proton aniport (periplasm) (LCTSt3ipp)
   Lactose [cytosol] + H+ [periplasm] → H+ [cytosol] + Lactose [periplasm]
   Genes: WP_041321687.1

82. Lactose transport via proton symport (periplasm) (LCTStpp)
   H+ [periplasm] + Lactose [periplasm] ⇌ H+ [cytosol] + Lactose [cytosol]

Genes: WP_013398554.1, HMPREF0733_RS05470, HMPREF0733_RS06320, WP_041321687.1, HMPREF0733_RS03775, HMPREF0733_RS03275, HMPREF0733_RS07040, HMPREF0733_RS01585, HMPREF0733_RS02390, obgE, WP_013398308.1, HMPREF0733_RS02755, HMPREF0733_RS04125, HMPREF0733_RS04130, HMPREF0733_RS04135, HMPREF0733_RS08840, HMPREF0733_RS05770, HMPREF0733_RS00730, HMPREF0733_RS03490, HMPREF0733_RS03495, HMPREF0733_RS03500, HMPREF0733_RS02300, HMPREF0733_RS05070, HMPREF0733_RS05765, putP, HMPREF0733_RS07390, HMPREF0733_RS09260, HMPREF0733_RS02990, HMPREF0733_RS02995, HMPREF0733_RS03840